blankName (saracardoso/Metabolic_Models): Glycosphingolipid biosynthesis-globo series
Organism: Homo sapiens
10 reactions and 13 genes.

reaction | equation | compartment | EC | gene rule | PMID
MAR00806 | globotriaosylceramide + UDP-N-acetyl-D-galactosamine -> globoside + H+ + UDP | lysosome | 2.4.1.79 | B3GALNT1 | - Closed in the default model.
MAR00801 | LacCer pool + UDP-galactose -> globotriaosylceramide + H+ + UDP | cytosol | 2.4.1.228 | A4GALT | - Closed in the default model.
MAR00803 | globotriaosylceramide + H2O -> galactose + LacCer pool | cytosol | 3.2.1.22 | GLA | - Closed in the default model.
MAR00805 | globotriaosylceramide + UDP-N-acetyl-D-galactosamine -> globoside + H+ + UDP | cytosol | 2.4.1.79 | B3GALNT1 | - Closed in the default model.
MAR00807 | globoside + H2O -> globotriaosylceramide + N-acetylgalactosamine | cytosol | 3.2.1.52 | HEXB or HEXD or HEXA | -
MAR00809 | globoside + UDP-galactose -> galactosylgloboside + H+ + UDP | cytosol | 2.4.1.- | B3GALT5 | - Closed in the default model.
MAR00812 | CMP-N-acetylneuraminate + galactosylgloboside -> CMP + monosialylgalactosylgloboside | cytosol | 2.4.99.4 | ST3GAL1 or ST3GAL4 or ST3GAL2 | - Closed in the default model.
MAR00814 | monosialylgalactosylgloboside + UDP-N-acetyl-D-galactosamine -> H+ + UDP + V3(NeuAc)2-Gb5Cer | cytosol | 2.4.99.8 | ST8SIA1 | - Closed in the default model.
MAR00810 | globoside + UDP-N-acetyl-D-galactosamine -> H+ + IV3GalNAca-Gb4Cer + UDP | cytosol | 2.4.1.88 | GBGT1 | -
MAR00811 | H2O + IV3GalNAca-Gb4Cer -> globoside + N-acetylgalactosamine | cytosol | 3.2.1.49 | NAGA | -